validamycin biosynthesis in an organism or community that the file does not name
Subsystem of metacyc_16_0_correct_with_REVERSE (sthiele/pyasp), a genome-scale metabolic model of an organism or community that the file does not name. It holds 6 reactions.
The model file names no subsystems; reactions are grouped by the subsystem or pathway that their identifiers have in BiGG, VMH, KEGG or MetaCyc, so a group may be only a fragment of its pathway.

1. RXN-9140
   D-sedoheptulose-7-phosphate: C7H13O10P → 2-epi-5-epi-valiolone: C7H12O6 + phosphate: HO4P  (CCO-CYTOSOL)

2. RXN-9141
   2-epi-5-epi-valiolone: C7H12O6 → 5-epi-valiolone: C7H12O6  (CCO-CYTOSOL)

3. RXN-9142
   5-epi-valiolone: C7H12O6 → valienone: C7H10O5 + H2O: H2O  (CCO-CYTOSOL)

4. RXN-9144
   valienone: C7H10O5 + ATP: C10H12N5O13P3 → H+: H + valienone-7-phosphate: C7H9O8P + ADP: C10H12N5O10P2  (CCO-CYTOSOL)

5. RXN-9146
   2 H+: H + valienone-7-phosphate: C7H9O8P → validone-7-phosphate: C7H11O8P  (CCO-CYTOSOL)

6. RXN-9148
   UDP-D-glucose: C15H22N2O17P2 + validoxylamine A: C14H25NO8 → validamycin A: C20H36NO13 + UDP: C9H11N2O12P2  (CCO-CYTOSOL)